Pathway: Histidine metabolism - Curtobacterium sp. C1
KEGG pathway curz00340
Organism: Curtobacterium sp. C1 (Prokaryotes > Bacteria > Actinomycetota > Curtobacterium)
The steps and any description are KEGG's general ones. This genome's genes are matched to them by orthology.
Only part of this genome's gene assignments is listed here.
Class: Metabolism > Amino acid metabolism

[Histidine biosynthesis, PRPP => histidine (module M00026, complete in this genome)]
1) 5-Phospho-alpha-D-ribose 1-diphosphate <=> 1-(5-Phospho-D-ribosyl)-ATP. 1-(5-Phospho-D-ribosyl)-ATP + Diphosphate <=> ATP + 5-Phospho-alpha-D-ribose 1-diphosphate (R01071, EC 2.4.2.17). Catalysed by ATP phosphoribosyltransferase: hisG (LQK89_09095).
2) 1-(5-Phospho-D-ribosyl)-ATP => Phosphoribosyl-AMP. Reaction R04035.
3) Phosphoribosyl-AMP => 5-(5-Phospho-D-ribosylaminoformimino)-1-(5-phosphoribosyl)-imidazole-4-carboxamide. Phosphoribosyl-AMP + H2O <=> 5-(5-Phospho-D-ribosylaminoformimino)-1-(5-phosphoribosyl)-imidazole-4-carboxamide (R04037, EC 3.5.4.19). Catalysed by phosphoribosyl-AMP cyclohydrolase: hisI (LQK89_09085).
4) 5-(5-Phospho-D-ribosylaminoformimino)-1-(5-phosphoribosyl)-imidazole-4-carboxamide => N-(5'-Phospho-D-1'-ribulosylformimino)-5-amino-1-(5''-phospho-D-ribosyl)-4-imidazolecarboxamide. Reaction R04640.
5) N-(5'-Phospho-D-1'-ribulosylformimino)-5-amino-1-(5''-phospho-D-ribosyl)-4-imidazolecarboxamide => D-erythro-1-(Imidazol-4-yl)glycerol 3-phosphate. N-(5'-Phospho-D-1'-ribulosylformimino)-5-amino-1-(5''-phospho-D-ribosyl)-4-imidazolecarboxamide + L-Glutamine <=> D-erythro-1-(Imidazol-4-yl)glycerol 3-phosphate + 1-(5'-Phosphoribosyl)-5-amino-4-imidazolecarboxamide + L-Glutamate (R04558, EC 4.3.2.10). Catalysed by imidazole glycerol-phosphate synthase subunit HisF: hisF (LQK89_09090); imidazole glycerol-phosphate synthase subunit HisH: hisH (LQK89_05675).
6) D-erythro-1-(Imidazol-4-yl)glycerol 3-phosphate => 3-(Imidazol-4-yl)-2-oxopropyl phosphate. D-erythro-1-(Imidazol-4-yl)glycerol 3-phosphate <=> 3-(Imidazol-4-yl)-2-oxopropyl phosphate + H2O (R03457, EC 4.2.1.19). Catalysed by imidazoleglycerol-phosphate dehydratase: hisB (LQK89_05670).
7) 3-(Imidazol-4-yl)-2-oxopropyl phosphate <=> L-Histidinol phosphate. Reaction R03243.
8) L-Histidinol phosphate => L-Histidinol. Reaction R03013.
9) L-Histidinol => L-Histidinal. L-Histidinol + NAD+ <=> L-Histidinal + NADH + H+ (R03012, EC 1.1.1.23). Catalysed by histidinol dehydrogenase: hisD (LQK89_06650).
10) L-Histidinal => L-Histidine. L-Histidinal + H2O + NAD+ <=> L-Histidine + NADH + H+ (R01163, EC 1.1.1.23). Catalysed by histidinol dehydrogenase: hisD.

[Modules complete in this genome]
* Histidine biosynthesis, PRPP => histidine (M00026)
